One subsystem of AGORA2 Helicobacter pylori CCHI 33, a genome-scale metabolic model of Helicobacter pylori CCHI 33, version 2.01: 6 reactions and 6 genes.
Reactions are grouped by the subsystem they have in other AGORA2 strains.

1. ATP synthase (four protons for one ATP), periplasmatic
   ADP [cytoplasm] + 4 H+ [periplasm] + phosphate [cytoplasm] -> ATP [cytoplasm] + H2O [cytoplasm] + 3 H+ [cytoplasm]

2. cytochrome-c oxidase (2 protons), EC 1.9.3.1
   2 Ferrocytochrome C + 2 H+ + 0.5 O2 -> 2 Ferricytochrome c + H2O  (cytoplasm)
   Genes: A608_RS03495 or A608_RS03490 or A608_RS03485 or A608_RS03480

3. Cytochrome oxidase, proton pump (Menaquinol), periplasmatic
   4 H+ [cytoplasm] + Menaquinol 8 [cytoplasm] + 0.5 O2 [cytoplasm] -> H2O [cytoplasm] + 4 H+ [periplasm] + Menaquinone 8 [cytoplasm]

4. Fe2 NAD oxidoreductase
   2 Fe2+ + H+ + NAD+ <-> 2 Fe3+ + NADH  (cytoplasm)
   Genes: A608_RS03975

5. flavin reductase (NAD), EC 1.5.1.36, 1.5.1.41
   H+ + NADH + Riboflavin -> NAD+ + Reduced riboflavin  (cytoplasm)
   Genes: A608_RS06010

6. NADH dehydrogenase (ubiquinone-8 & 3.5 protons), periplasmatic
   4.5 H+ [cytoplasm] + NADH [cytoplasm] + Ubiquinone-8 [cytoplasm] -> 3.5 H+ [periplasm] + NAD+ [cytoplasm] + Ubiquinol-8 [cytoplasm]

Genes: A608_RS03495, A608_RS03490, A608_RS03485, A608_RS03480, A608_RS03975, A608_RS06010

Subsystem: Respiration